A KEGG organism pathway
Organism: Rickettsia bellii OSU 85-389 (Prokaryotes > Bacteria > Alphaproteobacteria > Rickettsia)
The steps and any description are KEGG's general ones. This genome's genes are matched to them by orthology.

[Reactions]
* Succinate semialdehyde => Succinate. Succinate semialdehyde + NAD+ + H2O <=> Succinate + NADH + H+ (R00713, EC 1.2.1.16). Catalysed by succinate-semialdehyde dehydrogenase / glutarate-semialdehyde dehydrogenase: A1I_06100.
* Succinate semialdehyde => Succinate. Succinate semialdehyde + NADP+ + H2O <=> Succinate + NADPH + H+ (R00714, EC 1.2.1.16, 1.2.1.79). Catalysed by succinate-semialdehyde dehydrogenase / glutarate-semialdehyde dehydrogenase: A1I_06100.
* NAD+ => NADP+. ATP + NAD+ <=> ADP + NADP+ (R00104, EC 2.7.1.23). Catalysed by NAD+ kinase: ppnK (A1I_01030).
* NAD+ <=> NADP+. NADPH + NAD+ + H+ <=> NADP+ + NADH + H+ (R13176, EC 7.1.1.1). Catalysed by proton-translocating NAD(P)+ transhydrogenase subunit alpha: A1I_00675, A1I_00680; proton-translocating NAD(P)+ transhydrogenase subunit beta: A1I_00125.

Name of this pathway: Nicotinate and nicotinamide metabolism - Rickettsia bellii OSU 85-389
KEGG pathway rbo00760
Class: Metabolism > Metabolism of cofactors and vitamins
